One subsystem of KBase model GCF_000306785.1, a genome-scale metabolic model of Modestobacter italicus: 3 reactions and 3 genes.
The model file names no subsystems; reactions are grouped by the subsystem or pathway that their identifiers have in BiGG, VMH, KEGG or MetaCyc, so a group may be only a fragment of its pathway.

1. UDP-N-acetylmuramate:L-alanine ligase (ADP-forming), EC 6.3.2.8
   ATP + L-Alanine + UDP-MurNAc -> ADP + Phosphate + H+ + UDP-N-acetylmuramoyl-L-alanine  (cytosol)
   Genes: MODMU_RS16475
   KEGG R03193

2. UDP-N-acetylmuramoyl-L-alanine:D-glutamate ligase(ADP-forming), EC 6.3.2.9
   ATP + D-Glutamate + UDP-N-acetylmuramoyl-L-alanine -> ADP + Phosphate + H+ + UDP-N-acetylmuramoyl-L-alanyl-D-glutamate  (cytosol)
   Genes: MODMU_RS16490
   KEGG R02783

3. glutamate racemase, EC 5.1.1.3
   L-Glutamate <-> D-Glutamate  (cytosol)
   Genes: MODMU_RS06710
   KEGG R00260

Subsystem: D-Glutamine and D-glutamate metabolism